KBase model GCF_000281175.1: Galactose metabolism
Organism: Caldilinea aerophila DSM 14535 = NBRC 104270
10 reactions and 21 genes.
The model file names no subsystems; reactions are grouped by the subsystem or pathway that their identifiers have in BiGG, VMH, KEGG or MetaCyc, so a group may be only a fragment of its pathway.

- ATP + D-Tagatose 6-phosphate <=> ADP + H+ + D-Tagatose 1,6-biphosphate in the cytosol. ATP:D-tagatose-6-phosphate 1-phosphotransferase (EC 2.7.1.11, 2.7.1.144, 2.7.1.56), encoded by CLDAP_RS17530 and CLDAP_RS15965.
- D-Tagatose 1,6-biphosphate <=> Glycerone-phosphate + Glyceraldehyde3-phosphate in the cytosol. D-tagatose 1,6-bisphosphate D-glyceraldehyde-3-phosphate-lyase (glycerone-phosphate-forming) (EC 4.1.2.40), encoded by CLDAP_RS20205.
- UDP-glucose <=> UDP-galactose in the cytosol. UDPglucose 4-epimerase (EC 5.1.3.2), encoded by CLDAP_RS03105 and CLDAP_RS05290 and CLDAP_RS05300 and CLDAP_RS19825 and CLDAP_RS00205 and CLDAP_RS19550 and CLDAP_RS10270.
- UTP + D-Galactose 1-phosphate <=> PPi + UDP-galactose in the cytosol. UTP:alpha-D-galactose-1-phosphate uridylyltransferase (EC 2.7.7.10), encoded by CLDAP_RS14530.
- H2O + Stachyose => Galactose + Melitose in the cytosol. a-galactosidase (stachyose) (EC 3.2.1.22), encoded by CLDAP_RS21280 and CLDAP_RS04510 and CLDAP_RS04515 and CLDAP_RS06490 and CLDAP_RS01405 and CLDAP_RS01410 and CLDAP_RS06485 and CLDAP_RS16145.
- H2O + Melibiose <=> D-Glucose + Galactose in the cytosol. melibiose galactohydrolase (EC 3.2.1.22), encoded by CLDAP_RS21280 and CLDAP_RS04510 and CLDAP_RS04515 and CLDAP_RS06490 and CLDAP_RS01405 and CLDAP_RS01410 and CLDAP_RS06485 and CLDAP_RS16145.
- ATP + Galactose <=> ADP + H+ + D-Galactose 1-phosphate in the cytosol. ATP:D-galactose 1-phosphotransferase (EC 2.7.1.6), encoded by CLDAP_RS07365.
- H2O + Melitose => Sucrose + Galactose in the cytosol. Raffinose galactohydrolase (EC 3.2.1.22), encoded by CLDAP_RS21280 and CLDAP_RS04510 and CLDAP_RS04515 and CLDAP_RS06490 and CLDAP_RS01405 and CLDAP_RS01410 and CLDAP_RS06485 and CLDAP_RS16145.
- H2O + Melitose => D-Fructose + Melibiose in the cytosol. Raffinose fructohydrolase (EC 3.2.1.26), encoded by CLDAP_RS16840.
- H2O + Manninotriose => Galactose + Melibiose in the cytosol. rxn03838 (EC 3.2.1.22), encoded by CLDAP_RS21280 and CLDAP_RS04510 and CLDAP_RS04515 and CLDAP_RS06490 and CLDAP_RS01405 and CLDAP_RS01410 and CLDAP_RS06485 and CLDAP_RS16145.

Genes: CLDAP_RS17530, CLDAP_RS15965, CLDAP_RS03105, CLDAP_RS05290, CLDAP_RS05300, CLDAP_RS19825, CLDAP_RS00205, CLDAP_RS19550, CLDAP_RS10270, CLDAP_RS20205, CLDAP_RS21280, CLDAP_RS04510, CLDAP_RS04515, CLDAP_RS06490, CLDAP_RS01405, CLDAP_RS01410, CLDAP_RS06485, CLDAP_RS16145, CLDAP_RS14530, CLDAP_RS16840, CLDAP_RS07365